Tyrosine, Tryptophan, and Phenylalanine Metabolism in an organism or community that the file does not name
Subsystem of ModelinRefCondition_fadh2_c (bgoli/cbmpy-dev), a genome-scale metabolic model of an organism or community that the file does not name. It holds 19 reactions.
The model file names no subsystems; reactions are grouped by the subsystem or pathway that their identifiers have in BiGG, VMH, KEGG or MetaCyc, so a group may be only a fragment of its pathway.

reaction | equation | compartment | EC | gene rule | PMID
TYRTA: tyrosine transaminase | 2-Oxoglutarate + L-Tyrosine <-> 3-(4-Hydroxyphenyl)pyruvate + L-Glutamate | cytosol | 2.6.1.1, 2.6.1.5, 2.6.1.57 | - | -
PHETA1: phenylalanine transaminase | 2-Oxoglutarate + L-Phenylalanine <-> L-Glutamate + Phenylpyruvate | cytosol | 2.6.1.1, 2.6.1.5, 2.6.1.57 | - | -
SHKK: shikimate kinase | ATP + Shikimate -> ADP + H+ + Shikimate 5-phosphate | cytosol | 2.7.1.71 | - | -
CHORS: chorismate synthase | 5-O-(1-Carboxyvinyl)-3-phosphoshikimate -> Phosphate + chorismate | cytosol | 4.2.3.5 | - | -
ANS: anthranilate synthase | L-Glutamine + chorismate -> H+ + L-Glutamate + Pyruvate + Anthranilate | cytosol | 4.1.3.27 | - | -
ANPRT: anthranilate phosphoribosyltransferase | 5-Phospho-alpha-D-ribose 1-diphosphate + Anthranilate -> Diphosphate + N-(5-Phospho-D-ribosyl)anthranilate | cytosol | 2.4.2.18 | - | -
PRAIi: phosphoribosylanthranilate isomerase (irreversible) | N-(5-Phospho-D-ribosyl)anthranilate -> 1-(2-Carboxyphenylamino)-1-deoxy-D-ribulose 5-phosphate | cytosol | 5.3.1.24 | - | -
IGPS: indole-3-glycerol-phosphate synthase | H+ + 1-(2-Carboxyphenylamino)-1-deoxy-D-ribulose 5-phosphate -> CO2 + H2O + C'-(3-Indolyl)-glycerol 3-phosphate | cytosol | 4.1.1.48 | - | -
TRPS3: Tryptophan synthase (indoleglycerol phosphate) | C'-(3-Indolyl)-glycerol 3-phosphate -> Glyceraldehyde 3-phosphate + Indole | cytosol | 4.1.2.8, 4.2.1.20 | - | -
TRPS2: Tryptophan synthase (indole) | Indole + L-Serine <-> L-Tryptophan + H2O | cytosol | 4.2.1.122, 4.2.1.20 | - | -
TRPS1: tryptophan synthase (indoleglycerol phosphate) | L-Serine + C'-(3-Indolyl)-glycerol 3-phosphate -> H2O + Glyceraldehyde 3-phosphate + L-Tryptophan | cytosol | 4.2.1.20 | - | -
CHORM: chorismate mutase | chorismate -> Prephenate | cytosol | 5.4.99.5 | - | -
PPNDH: prephenate dehydratase | H+ + Prephenate -> CO2 + H2O + Phenylpyruvate | cytosol | 4.2.1.51, 4.2.1.91 | - | -
PPND: prephenate dehydrogenase | NAD+ + Prephenate -> NADH + 3-(4-Hydroxyphenyl)pyruvate + CO2 | cytosol | 1.3.1.12 | - | -
AMID3: amidase | H2O + Indole-3-acetamide -> Ammonium + Indole-3-acetate | cytosol | 3.5.1.4 | - | -
AMID2: amidase | H2O + 2-Phenylacetamide -> Ammonium + Phenylacetic acid | cytosol | 3.5.1.11, 3.5.1.4 | - | -
DDPA: 3-deoxy-D-arabino-heptulosonate 7-phosphate synthetase | H2O + D-Erythrose 4-phosphate + Phosphoenolpyruvate -> Phosphate + 2-Dehydro-3-deoxy-D-arabino-heptonate 7-phosphate | cytosol | 2.5.1.54 | - | -
DHQS: 3-dehydroquinate synthase | 2-Dehydro-3-deoxy-D-arabino-heptonate 7-phosphate -> Phosphate + 3-Dehydroquinate | cytosol | 4.2.3.4 | - | -
DHQTi: 3-dehydroquinate dehydratase, irreversible | 3-Dehydroquinate -> H2O + 3-Dehydroshikimate | cytosol | 4.2.1.10 | - | -